SRR9274862.asm1 (Gibbons-Lab/2021_microbiome_course_data), a genome-scale metabolic model of an organism or community that the file does not name: subsystems with one or two reactions
The model file names no subsystems; reactions are grouped by the subsystem or pathway that their identifiers have in BiGG, VMH, KEGG or MetaCyc, so a group may be only a fragment of its pathway.

1 2 Propanediol Catabolism
1. R Propane 1 2 diol dehydratase
   (R)-Propane-1,2-diol -> H2O + Propanal  (cytosol)

Ubiquinone and other terpenoid-quinone biosynthesis
1. 2 succinyl 6 hydroxy 2 4 cyclohexadiene 1 carboxylate synthase, EC 2.2.1.9, 2.5.1.64, 4.1.1.71, 4.1.3.-, 4.2.99.20
   2-Oxoglutarate + H+ + Isochorismate <-> 2-Succinyl-6-hydroxy-2,4-cyclohexadiene-1-carboxylate + CO2 + Pyruvate  (cytosol)
2. R05611
   All-trans-Heptaprenyl diphosphate + Isopentenyl diphosphate -> All-trans-Octaprenyl diphosphate + Diphosphate  (cytosol)

Aromatic Compounds Degradation, B Ketoadipate pathway
1. 3-oxoadipate CoA-transferase, EC 2.8.3.6
   3-Oxoadipate + Succinyl-CoA -> 3-Oxoadipyl-CoA + Succinate  (cytosol)

Benzoate degradation
1. 3-oxoadipyl-CoA thiolase, EC 2.3.1.16, 2.3.1.174
   CoA + 3-Oxoadipyl-CoA -> Acetyl-CoA + Succinyl-CoA  (cytosol)

Urea cycle and metabolism of amino groups
1. 4-Aminobutyraldehyde:NAD+ oxidoreductase, EC 1.2.1.3
   4-Aminobutanal + H2O + NADP+ <-> 4-Aminobutanoate + 2 H+ + NADPH  (cytosol)
   Genes: k141_28_26

Aromatic Acid Breakdown
1. Aldehyde dehydrogenase  4 hydroxyphenylacetaldehyde  NAD, EC 1.2.1.53
   4-Hydroxyphenylacetaldehyde + H2O + NAD+ <-> 4-Hydroxyphenylacetate + 2 H+ + NADH  (cytosol)
   Genes: k141_28_26

Aminosugars metabolism
1. Phosphoacetylglucosamine mutase, EC 5.4.2.3
   N-Acetyl-D-glucosamine 6-phosphate <-> N-Acetyl-D-glucosamine 1-phosphate  (cytosol)
   Genes: k141_60_102

Riboflavin metabolism
1. Acid phosphatase (FMN), EC 3.1.3.102, 3.1.3.2
   FMN C17H19N4O9P + H2O -> Phosphate + Riboflavin C17H20N4O6  (cytosol)
   Genes: k141_83_19
2. Diaminohydroxyphosphoribosylaminopyrimidine deaminase
   2 5 Diamino 6 hydroxy 4 5 phosphoribosylamino pyrimidine + H2O + H+ -> 5-Amino-6-(5'-phosphoribosylamino)uracil + Ammonium  (cytosol)
   Genes: k141_31_6

Selenoamino acid metabolism
1. O3-Acetyl-L-serine acetate-lyase (adding hydrogen sulfide), cytosol, EC 2.5.1.47
   O-Acetyl-L-serine + Selenide -> Acetate + Selenocysteine  (cytosol)
   Genes: k141_10_2
2. Selenocysteine lyase (nadph)
   NADPH + Selenocysteine -> L-Alanine + NADP+ + Selenide  (cytosol)
   Genes: k141_72_50

Alternate Carbon, Butanediol Metabolism
1. Acetoin dehydrogenase
   R Acetoin + CoA + NAD+ -> Acetaldehyde + Acetyl-CoA + H+ + NADH  (cytosol)
   Genes: k141_32_19

Pyruvate Met
1. Acylphosphatase (2), EC 3.6.1.7
   Acetyl phosphate + H2O -> Acetate + H+ + Phosphate  (cytosol)
   Genes: k141_48_37

aminophosphonate metabolism
1. 2 aminoethylphosphonate pyruvate transaminase, EC 2.6.1.37
   2-Aminoethylphosphonate + Pyruvate -> Phosphonoacetaldehyde + L-Alanine + H+  (cytosol)

Coenzymes and prosthetic groups
1. 4 amino 5 hydroxymethyl 2 methylpyrimidine synthetase
   5-amino-1-(5-phospho-D-ribosyl)imidazole + H2O -> 4-Amino-5-hydroxymethyl-2-methylpyrimidine + Glycolaldehyde + 0.5 O2 + Phosphate  (cytosol)
   Genes: k141_30_72

Amino acid metabolism: Cysteine and Methionine metabolism
1. O-aceytlhomoserine thiol lyase
   O Acetyl L homoserine + Hydrogen sulfide -> Acetate + L-Homocysteine + H+  (cytosol)
   Genes: k141_34_124

IMP Biosynthesis
1. Phosphoribosylaminoimidazole carboxylase, EC 4.1.1.21
   5-amino-1-(5-phospho-D-ribosyl)imidazole + CO2 <-> 5-amino-1-(5-phospho-D-ribosyl)imidazole-4-carboxylate + H+  (cytosol)
   Genes: k141_28_31 or k141_28_32 or (k141_28_31 and k141_28_32)

Stickland Reaction
1. Branched-chain-amino-acid transaminase
   (S)-3-Methyl-2-oxopentanoate + L-Glutamate <-> 2-Oxoglutarate + L-Isoleucine  (cytosol)
   Genes: k141_72_67
2. D-alanine transaminase, EC 2.6.1.21
   2-Oxoglutarate + D-Alanine <-> D-Glutamate + Pyruvate  (cytosol)
   Genes: k141_69_7

Glycerolipid metabolism
1. Alcohol dehydrogenase  glycerol  NADP, EC 1.1.1.2, 1.1.1.21, 1.1.1.372, 1.1.1.72
   D-Glyceraldehyde + H+ + NADPH <-> Glycerol + NADP+  (cytosol)
   Genes: k141_28_14 or k141_48_39 or k141_4_45 or k141_60_34 or k141_83_25
2. D-Glyceraldehyde dehydrogenase, EC 1.2.1.3
   D-Glyceraldehyde + H2O + NAD+ -> (R)-Glycerate + 2 H+ + NADH  (cytosol)
   Genes: k141_28_26

Lysine degradation
1. ALDH_1
   H2O + (S)-Methylmalonate semialdehyde + NAD+ <-> 2 H+ + Methylmalonate + NADH  (cytosol)
2. GCDH
   Glutaryl-CoA mitochondria <-> Crotonoyl-CoA + CO2 + H+  (cytosol)

Other Amino Acid Metabolism
1. Amidase, EC 3.5.1.4
   Acetamide + H2O -> Acetate + Ammonium  (cytosol)
   Genes: k141_62_10 or k141_71_6
2. Choline dehydrogenase, EC 1.1.1.1
   Choline + NAD+ -> Betaine aldehyde + H+ + NADH  (cytosol)
   Genes: k141_4_45 or k141_83_25

Phenylalanine, tyrosine and tryptophan biosynthesis
1. Anthranilate synthase 2, EC 4.1.3.27
   Chorismate + Ammonium -> Anthranilate + H2O + H+ + Pyruvate  (cytosol)
   Genes: k141_24_30 or k141_46_9 or (k141_24_30 and k141_46_9)

beta-Alanine metabolism
1. B alanine pyruvate aminotransferase, EC 2.6.1.18
   Beta-Alanine + Pyruvate <-> L-Alanine + Malonate semialdehyde  (cytosol)
   Genes: k141_23_4

Cofactor and Prosthetic Group Biosynthesis, Pantothenate and CoA Biosynthesis
1. ATP:pantetheine-4'-phosphate adenylyltransferase, EC 2.7.7.3
   ATP + H+ + Pantetheine 4'-phosphate -> Dephospho-CoA + Diphosphate  (cytosol)
   Genes: k141_71_9

Alternate Carbon and Nitrogen source, Dipeptide Metabolism
1. Beta Alaninamide amidohydrolase
   Beta Alaninamide + H2O -> Beta-Alanine + Ammonium  (cytosol)
   Genes: k141_71_6

Cell Envelope Biosynthesis, Cellulose Metabolism
1. Beta glucosidase  periplasmic
   Cellobiose + H2O -> 2 D-Glucose  (periplasm)
   Genes: k141_61_4

Other function
1. Choline dehydrogenase  FAD dependent, EC 1.1.99.1
   Choline + FAD -> Betaine aldehyde + FADH2  (cytosol)
   Genes: k141_61_20

Carbon metabolism
1. MNXR26399
   Carbon monoxide + 2 Oxidized ferredoxin + H2O <-> CO2 + 2 Reduced ferredoxin + 2 H+  (cytosol)

Membrane bioenergetics
1. Menaquinol oxidase  71 protons
   2 H+ [cytosol] + Menaquinol 7 [cytosol] + 0.5 O2 [cytosol] -> H2O [cytosol] + 2 H+ [extracellular space] + Menaquinone 7 [cytosol]
   Genes: k141_2_1
2. FMN reductase  NADPH dependent
   FMN C17H19N4O9P + H+ + NADPH -> Flavin mononucleotide reduced C17H21N4O9P + NADP+  (cytosol)

Alternate Carbon and Nitrogen source, Ectoine Metabolism
1. DABA aminotransferase
   L-2,4-Diaminobutanoate + 2-Oxoglutarate + H+ <-> L-Aspartate 4-semialdehyde + L-Glutamate  (cytosol)
   Genes: k141_23_4

One carbon pool by folate
1. Dihydrofolate reductase (NAD+), EC 1.5.1.3
   7,8-Dihydrofolate + H+ + NADH -> NAD+ + 5,6,7,8-Tetrahydrofolate  (cytosol)
   Genes: k141_83_17
2. Glycine cleavage complex, EC 2.1.2.10
   S Aminomethyldihydrolipoylprotein CH6NS2X + 5,6,7,8-Tetrahydrofolate -> Dihydrolipolprotein H2S2X + 5,10-Methylenetetrahydrofolate + Ammonium  (cytosol)

Alternate Carbon, Ascorbate and Aldarate Metabolism
1. 2 5 diketo D gluconate reductase
   2,5-diketo-D-gluconate + H+ + NADPH -> 2-Dehydro-D-gluconate + NADP+  (cytosol)
   Genes: k141_48_39
2. Glucoronate dehydrogenase
   D-Glucuronate + H2O + NAD+ <-> D-Glucarate + 2 H+ + NADH  (cytosol)

Methionine Salvage
1. Enolase-phosphatase E1, EC 3.1.3.77
   2,3-diketo-5-methylthio-1-phosphopentane + H2O -> 1,2-Dihydroxy-5-(methylthio)pent-1-en-3-one + Phosphate  (cytosol)

Cholesterol metabolism
1. Farnesyltranstransferase, EC 2.5.1.29
   Farnesyl diphosphate + Isopentenyl diphosphate -> Geranylgeranyl diphosphate + Diphosphate  (cytosol)
   Genes: k141_30_58 or k141_69_2
2. Hydroxymethylglutaryl CoA synthase, EC 2.3.3.10
   Acetoacetyl-CoA + Acetyl-CoA + H2O -> CoA + H+ + Hydroxymethylglutaryl CoA  (cytosol)

Glucan Metabolism
1. Glucan hydrolysis by beta-1,4- and beta-1,3 glucosidase
   Beta-1,3/1,4-glucan (Barley, n=4, Glc beta1->3,4 Glc) + 3 H2O -> 4 D-Glucose  (cytosol)
   Genes: k141_61_4
2. Glucan hydrolysis by beta-1,4- and beta-1,3 glucosidase
   Beta-1,3/1,4-glucan (Barley, n=6, Glc beta1->3,4 Glc) + 5 H2O -> 6 D-Glucose  (cytosol)
   Genes: k141_61_4

Glutathione metabolism
1. Glutathione peridoxase, EC 1.11.1.9
   2 Reduced glutathione + Hydrogen peroxide -> Oxidized glutathione + 2 H2O  (cytosol)
   Genes: k141_24_7

Phenylacetyl-CoA pathway
1. 3-hydroxyadipyl-CoA dehydrogenase
   (3S)-3-Hydroxyadipyl-CoA -> Hydrogen + 3-Oxoadipyl-CoA  (cytosol)
   Genes: k141_30_15

Sulfite metabolism
1. 3-Mercaptopyruvate:Cyanide Sulfurtransferase
   Mercaptopyruvate + Sulfite -> Pyruvate + Thiosulfate  (cytosol)

Aromatic Compounds Degradation, Toluene Pathway
1. 4-hydroxy-2-oxopentanoate aldolase(p-xylene), EC 4.1.2.n4, 4.1.3.39, 4.1.3.43
   4-Hydroxy-2-oxohexanoic acid -> Propanal + Pyruvate  (cytosol)

Citrate cycle (TCA cycle)
1. Isocitrate dehydrogenase (NAD), EC 1.1.1.286, 1.1.1.41
   Isocitrate + NAD+ <-> 2-Oxoglutarate + CO2 + NADH  (cytosol)
   Genes: k141_60_68

Fatty acid elongation
1. B-ketoacyl synthetase (palmitate, n-C16:0), EC 2.3.1.41, 2.3.1.85
   Acetyl-CoA + 20 H+ + 7 Malonyl CoA + 14 NADPH -> 7 CO2 + 8 CoA + 6 H2O + Hexadecanoate (n-C16:0) + 14 NADP+  (cytosol)
   Genes: k141_78_39

L-alpha-aminoadipic acid (L-AAA) biosynthesis
1. R00457
   2-Oxoglutarate + L-Lysine <-> L 2 Aminoadipate 6 semialdehyde + L-Glutamate  (cytosol)

Laminarine Metabolism
1. Laminaribiase
   H2O + Laminaribiose -> 2 D-Glucose  (cytosol)
   Genes: k141_61_4

Alternate Carbon
1. Manose epimerase
   D-Mannose <-> D-Glucose  (cytosol)
   Genes: k141_43_11

Terpenoid backbone biosynthesis
1. MECDPDH4E
   2-C-methyl-D-erythritol 2,4-cyclodiphosphate + Reduced ferredoxin + H+ <-> Oxidized ferredoxin + 1-hydroxy-2-methyl-2-(E)-butenyl 4-diphosphate + H2O  (cytosol)
   Genes: k141_30_55
2. 2C-methyl-D-erythritol 2,4 cyclodiphosphate dehydratase
   2-C-methyl-D-erythritol 2,4-cyclodiphosphate + NADPH -> 1-hydroxy-2-methyl-2-(E)-butenyl 4-diphosphate + H2O + NADP+  (cytosol)
   Genes: k141_30_55

Cysteine and methionine metabolism
1. METRR
   L-Methionine <-> D-Methionine  (cytosol)

Inositol phosphate metabolism
1. 1D-myo-inositol-3-phosphate lyase (isomerizing), EC 5.5.1.4
   D-Glucose 6-phosphate <-> 1D-myo-Inositol 3-phosphate  (cytosol)
2. 1D-myo-Inositol 3-phosphate phosphohydrolase, EC 3.1.3.25
   H2O + 1D-myo-Inositol 3-phosphate -> Myo-Inositol + Phosphate  (cytosol)
   Genes: k141_50_37

Propanoate metabolism
1. (S)-Methylmalonate semialdehyde:NAD+ oxidoreductase (CoA-propanoylating), EC 1.2.1.27
   CoA + (S)-Methylmalonate semialdehyde + NAD+ -> CO2 + NADH + Propanoyl-CoA  (cytosol)
2. Propionyl-CoA carboxylase, EC 6.4.1.3
   ATP + Bicarbonate + Propanoyl-CoA -> ADP + H+ + (S)-Methylmalonyl-CoA + Phosphate  (cytosol)
   Genes: k141_77_8 or (k141_77_7 and k141_77_8)

Mannitol Metabolism
1. Mannitol dehydrogenase (fructose), EC 1.1.1.11, 1.1.1.67
   D-Mannitol + NAD+ -> D-Fructose + H+ + NADH  (cytosol)
   Genes: k141_4_37
2. Mannitol dehydrogenase, EC 1.1.1.255
   D-Mannitol + NAD+ <-> H+ + D-Mannose + NADH  (cytosol)
   Genes: k141_4_37

Sulfur metabolism
1. Metanesulfonate reductase  NADPH2, EC 1.8.2.2
   Methanethiol + 3 H2O + 3 NADP+ <-> 4 H+ + Methanesulfonate + 3 NADPH  (cytosol)
2. PAPSSH, EC 3.6.2.2
   2 H+ + Adenosine 3',5'-bisphosphate + Sulfate <-> H2O + 3'-Phosphoadenylyl sulfate  (cytosol)

Channel-type facilitator
1. Nitrite transport, extracellular
   Nitrite [cytosol] <-> Nitrite [extracellular space]
2. Cation Diffusion Facilitator (Cdf) Tcdb:2.A.4.2.3
   Zinc [extracellular space] -> Zinc [cytosol]
   Genes: k141_69_24

Other
1. Ammomnium proton dissociation
   H+ + Ammonia <-> Ammonium  (cytosol)
   Genes: none (spontaneous)

Biomass and maintenance functions
1. Nucleoside-triphosphatase (ATP), EC 3.6.1.15, 3.6.1.3, 3.6.1.5, 3.6.1.8, 3.6.3.1, 3.6.3.10, 3.6.3.11, 3.6.3.12, 3.6.3.14, 3.6.3.15, 3.6.3.16, 3.6.3.17, 3.6.3.18, 3.6.3.19, 3.6.3.2, 3.6.3.20, 3.6.3.21, 3.6.3.22, 3.6.3.23, 3.6.3.24, 3.6.3.25, 3.6.3.26, 3.6.3.27, 3.6.3.28, 3.6.3.29, 3.6.3.3, 3.6.3.30, 3.6.3.31, 3.6.3.32, 3.6.3.33, 3.6.3.34, 3.6.3.35, 3.6.3.36, 3.6.3.37, 3.6.3.38, 3.6.3.39, 3.6.3.4, 3.6.3.40, 3.6.3.41, 3.6.3.42, 3.6.3.43, 3.6.3.44, 3.6.3.46, 3.6.3.47, 3.6.3.48, 3.6.3.49, 3.6.3.5, 3.6.3.50, 3.6.3.51, 3.6.3.52, 3.6.3.53, 3.6.3.54, 3.6.3.6, 3.6.3.7, 3.6.3.8, 3.6.3.9, 3.6.4.1, 3.6.4.10, 3.6.4.11, 3.6.4.12, 3.6.4.13, 3.6.4.2, 3.6.4.3, 3.6.4.4, 3.6.4.5, 3.6.4.6, 3.6.4.7, 3.6.4.8, 3.6.4.9
   ATP + H2O -> ADP + H+ + Phosphate  (cytosol)
   Genes: k141_78_32
2. ATP maintenance requirement, EC 3.6.1.15, 3.6.1.3, 3.6.1.5
   ATP + H2O -> ADP + H+ + Phosphate  (cytosol)

Nitrite metabolism
1. NTRARz
   Nitrate + Reduced thioredoxin -> H2O + Nitrite + Oxidized thioredoxin  (cytosol)
   Genes: k141_24_7

ORN transport
1. Ornithine transport via ABC system, EC 3.6.3.21
   ATP [cytosol] + H2O [cytosol] + Ornithine [extracellular space] -> ADP [cytosol] + H+ [cytosol] + Ornithine [cytosol] + Phosphate [cytosol]
   Genes: k141_30_36

TCA cycle
1. Pyruvate carboxylase, EC 6.4.1.1
   ATP + Bicarbonate + Pyruvate -> ADP + H+ + Oxaloacetate + Phosphate  (cytosol)
   Genes: k141_77_7
2. Pyruvate dehydrogenase (dihydrolipoamide dehydrogenase) reversible, EC 1.8.1.4
   Dihydrolipoamide + NAD+ -> H+ + Lipoamide + NADH  (cytosol)
   Genes: k141_19_10 or k141_25_13

Gluconeogenesis
1. Pyruvate dehydrogenase (lipoamide), EC 1.2.4.1
   H+ + Lipoamide + Pyruvate -> S-Acetyldihydrolipoamide + CO2  (cytosol)
   Genes: k141_19_10
2. Pyruvate dehydrogenase (dihydrolipoamide) reversible, EC 2.3.1.12, 2.3.1.168
   S-Acetyldihydrolipoamide + CoA <-> Acetyl-CoA + Dihydrolipoamide  (cytosol)

Phenylalanine metabolism
1. Phenethylamine oxidase, EC 1.4.3.21, 1.4.3.22, 1.4.3.4, 1.4.3.6
   H2O + O2 + Phenethylamine -> Hydrogen peroxide + Ammonium + Phenylacetaldehyde  (cytosol)

Pyruvate metabolism/TCA Reactions
1. Phosphoenolpyruvate carboxylase
   Bicarbonate + Phosphoenolpyruvate -> Oxaloacetate + Phosphate  (cytosol)
   Genes: k141_24_16

Phosphonate and phosphate metabolism
1. PHHL2
   Phosphonoacetaldehyde + H2O + H+ + NAD+ -> NADH + Phosphonoacetate  (cytosol)
   Genes: k141_28_26
2. PHHL
   H2O + Phosphonoacetate <-> Acetate + 3 H+ + Phosphate  (cytosol)

Calvin cycle/Pentose phosphate pathway
1. Phosphoketolase (fructose-6-phosphate utilizing)
   D-Fructose 6-phosphate + Phosphate -> Acetyl phosphate + D-Erythrose 4-phosphate + H2O  (cytosol)
   Genes: k141_34_96

Inorganic polyphosphates metabolism
1. Polyphosphate utilization  GDP dependent
   47 GDP + Polyphosphate 50 -> 47 GTP + Inorganic triphosphate  (cytosol)
   Genes: k141_44_22
2. Polyphosphate kinase  PolyP synthesis
   47 ATP + Inorganic triphosphate <-> 47 ADP + Polyphosphate 50  (cytosol)
   Genes: k141_44_22

Translation
1. Pseudouridylate synthase
   Alpha-D-Ribose 5-phosphate + Uracil -> H2O + Pseudouridine 5 phosphate  (cytosol)
   Genes: k141_30_81 or k141_60_115

Vitamin B6 metabolism
1. PYOA
   Oxaloacetate + Pyridoxamine -> L-Aspartate + Pyridoxal  (cytosol)
2. Pyridoxine:NADP+ 4-oxidoreductase, EC 1.1.1.65
   H+ + NADPH + Pyridoxal -> NADP+ + Pyridoxine  (cytosol)
   Genes: k141_60_1

Raffinose Metabolism
1. Raffinose hydrolyzing enzyme, EC 3.2.1.26
   H2O + Raffinose -> D-Fructose + Melibiose  (cytosol)
   Genes: k141_30_62

Alternate Carbon source
1. Raffinose hydrolase, EC 3.2.1.26
   H2O + Raffinose -> D-Fructose + Melibiose  (periplasm)
   Genes: k141_30_62

Oxidoreduction of electron transfer metabolites
1. Succinyl-coA reductase (NADPH), EC 1.2.1.76
   H+ + NADPH + Succinyl-CoA <-> CoA + NADP+ + Succinic semialdehyde  (cytosol)
   Genes: k141_4_45

Thiamin Biosynthesis
1. THZSN
   L-Cysteine + 1-deoxy-D-xylulose + L-Tyrosine -> 4-Hydroxy-benzyl alcohol + 4-Methyl-5-(2-hydroxyethyl)-thiazole + CO2 + H2O + 2 H+ + Ammonium + Pyruvate  (cytosol)
   Genes: k141_25_33

Aminosugar metabolism
1. UDP-N-acetyl-D-glucosamine 2-epimerase (Hydrolysis), EC 3.2.1.183, 5.1.3.14, 5.1.3.7
   H2O + UDP-N-acetyl-D-glucosamine <-> N-Acetyl-D-mannosamine + H+ + UDP  (cytosol)
   Genes: k141_1_10
2. UDP-N-acetylglucosamine 4-epimerase, EC 5.1.3.2, 5.1.3.7
   UDP-N-acetyl-D-glucosamine <-> UDP-N-acetyl-D-galactosamine  (cytosol)
   Genes: k141_45_8

Peptidoglycan Metabolism
1. UDP-N-acetylglucosamine-N-acetylmuramyl-(pentapeptide)pyrophosphoryl-undecaprenol N-acetylglucosamine transferase, EC 2.4.1.227
   Undecaprenyl-diphospho-N-acetylmuramoyl-L-alanyl-gamma-D-glutamyl-L-lysyl-D-alanyl-D-alanine + UDP-N-acetyl-D-glucosamine -> H+ + Undecaprenyl-diphospho-N-acetylmuramoyl-(N-acetylglucosamine)-L-alanyl-gamma-D-glutamyl-L-lysyl-D-alanyl-D-alanine + UDP  (cytosol)
   Genes: k141_48_7